One subsystem of AGORA 1.03 Bifidobacterium animalis lactis BB-12, a genome-scale metabolic model of Bifidobacterium animalis lactis BB-12: 6 reactions and 7 genes.

reaction | equation | compartment | EC | gene rule | PMID
glutamate racemase | D-Glutamate <-> L-glutamate(1-) | cytosol | 5.1.1.3 | 552531.5.peg.138 | -
L-Alanine Transaminase | 2-Oxoglutarate + L-alanine <-> L-glutamate(1-) + pyruvate | cytosol | 2.6.1.2 | 552531.5.peg.1344 | -
Glutamine Synthetase | ATP + L-glutamate(1-) + Ammonium -> ADP + L-glutamine + H+ + phosphate | cytosol | 6.3.1.2 | 552531.5.peg.1209 or 552531.3.peg.93 | -
L-Glutamate:NADP+ oxidoreductase (transaminating) | 2 L-glutamate(1-) + NADP+ <-> 2-Oxoglutarate + L-glutamine + H+ + NADPH | cytosol | - | 552531.5.peg.1391 and 552531.5.peg.1392 | -
glutamate dehydrogenase (NADP) | L-glutamate(1-) + H2O + NADP+ <-> 2-Oxoglutarate + H+ + NADPH + Ammonium | cytosol | 1.4.1.13, 1.4.1.3, 1.4.1.4 | 552531.5.peg.502 | -
glutamate synthase (NADPH) | 2-Oxoglutarate + L-glutamine + H+ + NADPH -> 2 L-glutamate(1-) + NADP+ | cytosol | 1.4.1.13 | 552531.5.peg.1391 and 552531.5.peg.1392 | -

Subsystem: Glutamate metabolism